GCF_001423055 (apachecolab/GEM-Generation-Pipeline): Cysteine Metabolism
Organism: an organism or community that the file does not name
12 reactions and 15 genes.
The model file names no subsystems; reactions are grouped by the subsystem or pathway that their identifiers have in BiGG, VMH, KEGG or MetaCyc, so a group may be only a fragment of its pathway.

1. 3-sulfino-alanine transaminase (irreversible), EC 2.6.1.1
   3-Sulfino-L-alanine + 2-Oxoglutarate + H+ ⇌ 3-Sulfinopyruvate + L-Glutamate  (cytosol)

2. Alanyl aminopeptidase (cys-gly), EC 3.4.11.1, 3.4.11.2, 3.4.11.23, 3.4.13.-, 3.4.13.18
   Cys Gly + H2O → L-Cysteine + Glycine  (cytosol)
   Genes: WP_055792431.1 or WP_055793142.1 or (WP_055788450.1 and WP_055789626.1 and WP_055792588.1 and WP_082480981.1)

3. Cysteine transaminase, EC 2.6.1.1, 2.6.1.3
   2-Oxoglutarate + L-Cysteine → L-Glutamate + Mercaptopyruvate  (cytosol)
   Genes: WP_055790611.1 or WP_055790827.1

4. 3-mercaptopyruvate sulfurtransferase, EC 2.8.1.2
   Hydrogen cyanide + Mercaptopyruvate → H+ + Pyruvate + Thiocyanate  (cytosol)
   Genes: WP_200931027.1

5. ASPA2
   3-Sulfino-L-alanine + 2-Oxoglutarate + H+ → 3-Sulfinopyruvate + L-Glutamate  (cytosol)
   Genes: WP_055790611.1

6. Phosphoadenylyl-sulfate reductase (thioredoxin), EC 1.8.4.8
   3'-Phosphoadenylyl sulfate + Reduced thioredoxin → 2 H+ + Adenosine 3',5'-bisphosphate + Sulfite + Oxidized thioredoxin  (cytosol)
   Genes: WP_055784535.1 or WP_055790463.1 or WP_055794900.1

7. Serine O-acetyltransferase, EC 2.3.1.30
   Acetyl-CoA + L-Serine ⇌ O-Acetyl-L-serine + CoA  (cytosol)
   Genes: WP_235577226.1

8. Cysteine synthase  Thiosulfate, EC 2.5.1.47, 2.5.1.49, 4.2.99.8
   O-Acetyl-L-serine + Reduced thioredoxin + Thiosulfate → Acetate + L-Cysteine + H+ + Sulfite + Oxidized thioredoxin  (cytosol)
   Genes: WP_055790372.1

9. Cysteine synthase, EC 2.5.1.47, 2.5.1.65
   O-Acetyl-L-serine + Hydrogen sulfide → Acetate + L-Cysteine + H+  (cytosol)
   Genes: WP_055790372.1 or WP_055793790.1

10. Cysteine synthase, EC 2.5.1.47, 2.5.1.65
   O-Acetyl-L-serine + Hydrogen sulfide → Acetate + L-Cysteine + H+  (cytosol)
   Genes: WP_055790372.1

11. O-acetyl-L-serine sulfhydrylase, EC 2.5.1.47
   O-Acetyl-L-serine + Thiosulfate → Acetate + S-Sulfo-L-cysteine  (cytosol)
   Genes: WP_055790372.1

12. S-sulfo-L-cysteine sulfite lyase
   2 Reduced glutathione + S-Sulfo-L-cysteine → L-Cysteine + Oxidized glutathione + H+ + Sulfite  (cytosol)

Genes: WP_055790372.1, WP_055792431.1, WP_055793142.1, WP_055788450.1, WP_055789626.1, WP_055792588.1, WP_082480981.1, WP_055790611.1, WP_055793790.1, WP_055790827.1, WP_200931027.1, WP_055784535.1, WP_055790463.1, WP_055794900.1, WP_235577226.1